Secondary Metabolites: Shikimate Pathway (SMP0466947)

Organism: Prevotella enoeca JCM 12259
Category: Metabolite Pathway / Metabolic
Propagated by homology from SMP0001001

Summary
The biosynthesis of shikimate starts with D-Erythrose-4-phosphate getting transformed into 3-deoxy-D-arabino-heptulosonate-7-phosphate through a phospho-2-dehydro-3-deoxyheptonate aldolase. This is followed by a 3-dehydroquinate synthase converting the 3-deoxy-D-arabino-heptulosonate-7-phosphate into a 3-dehydroquinate which in turn is conveted to 3-dehydroshikimate through a 3-dehydroquinate dehydratase. A this point 3-dehydroshikimate can be turned into Shikimic acid through 2 different reactions involving an NADPH driven Quinate/shikimate dehydrogenase or a NADPH driven shikimate dehydrogenase 2. Shikimate can also be transported through a shikimate:H+ symporter.